KBase model GCF_001013905.1: Phenylalanine metabolism
Organism: Streptomyces leeuwenhoekii
6 reactions and 15 genes.
The model file names no subsystems; reactions are grouped by the subsystem or pathway that their identifiers have in BiGG, VMH, KEGG or MetaCyc, so a group may be only a fragment of its pathway.

1. 2-phenylacetamide amidohydrolase, EC 3.5.1.4
   H2O + H+ + 2-Phenylacetamide <=> NH3 + PACT  (cytosol)
   Genes: ABM27_RS18720

2. Phenylacetate:CoA ligase, EC 6.2.1.30
   ATP + CoA + PACT => PPi + AMP + 2 H+ + Phenylacetyl-CoA  (cytosol)
   Genes: ABM27_RS33380

3. (S)-3-hydroxyacyl-CoA:NAD+ oxidoreductase, EC 1.1.1.157, 1.1.1.35
   NAD + 4 H+ + (3S)-3-Hydroxyadipyl-CoA <=> NADH + 3-Oxoadipyl-CoA  (cytosol)
   Genes: ABM27_RS12510 and ABM27_RS06615 and ABM27_RS28800 and ABM27_RS33270 and ABM27_RS07640 and ABM27_RS31765 and ABM27_RS32500 and ABM27_RS09570

4. 4-hydroxy-2-oxopentanoate pyruvate-lyase (acetaldehyde-forming), EC 4.1.3.39
   Pyruvate + Acetaldehyde <=> 4-Hydroxy-2-oxovalerate  (cytosol)
   Genes: ABM27_RS29955

5. L-Phenylalanine:2-oxoglutarate aminotransferase, EC 2.6.1.1, 2.6.1.5, 2.6.1.57
   2-Oxoglutarate + L-Phenylalanine <=> L-Glutamate + Phenylpyruvate  (cytosol)
   Genes: ABM27_RS19360 and ABM27_RS26625

6. Phenylpyruvate:oxygen oxidoreductase (hydroxylating,decarboxylating), EC 1.13.11.27
   O2 + Phenylpyruvate => CO2 + 2-Hydroxyphenylacetate  (cytosol)
   Genes: ABM27_RS22880 and ABM27_RS07000